Pathway: Fructose and mannose metabolism - Cellulomonas sp. PSBB021
KEGG pathway cez00051
Organism: Cellulomonas sp. PSBB021 (Prokaryotes > Bacteria > Actinomycetota > Cellulomonas)
Projected from a reference pathway through KEGG orthologs, so not all of it need apply to this organism.
Class: Metabolism > Carbohydrate metabolism

GDP-Man biosynthesis, Fru-6P => GDP-Man (module M01000, complete in this genome):
1. D-Fructose 6-phosphate <=> D-Mannose 6-phosphate. D-Mannose 6-phosphate <=> D-Fructose 6-phosphate (R00772, EC 5.3.1.8). Catalysed by mannose-6-phosphate isomerase: CBP52_08140.
2. D-Mannose 6-phosphate <=> D-Mannose 1-phosphate (R01818, EC 5.4.2.8). Catalysed by phosphomannomutase: CBP52_07895, CBP52_00530.
3. D-Mannose 1-phosphate => GDP-mannose. GTP + D-Mannose 1-phosphate <=> Diphosphate + GDP-mannose (R00885, EC 2.7.7.13). Catalysed by mannose-1-phosphate guanylyltransferase: CBP52_00465.

Further reactions:
D-Fructose => D-Fructose 6-phosphate. ATP + D-Fructose <=> ADP + D-Fructose 6-phosphate (R00760, EC 2.7.1.4). Catalysed by fructokinase: CBP52_00190.
D-Fructose 6-phosphate => D-Fructose 1,6-bisphosphate. ATP + D-Fructose 6-phosphate <=> ADP + D-Fructose 1,6-bisphosphate (R00756, EC 2.7.1.11). Catalysed by ATP-dependent phosphofructokinase / diphosphate-dependent phosphofructokinase: CBP52_05060.
D-Fructose 6-phosphate <=> D-Fructose 1,6-bisphosphate. Diphosphate + D-Fructose 6-phosphate <=> Orthophosphate + D-Fructose 1,6-bisphosphate (R00764, EC 2.7.1.90). Catalysed by diphosphate-dependent phosphofructokinase: CBP52_05940; ATP-dependent phosphofructokinase / diphosphate-dependent phosphofructokinase: CBP52_05060.
D-Fructose 1,6-bisphosphate <=> D-Glyceraldehyde 3-phosphate. D-Fructose 1,6-bisphosphate <=> Glycerone phosphate + D-Glyceraldehyde 3-phosphate (R01068, EC 4.1.2.13). Catalysed by fructose-bisphosphate aldolase, class II: CBP52_10940.
D-Glyceraldehyde 3-phosphate <=> Glycerone phosphate (R01015, EC 5.3.1.1). Catalysed by triosephosphate isomerase (TIM): CBP52_04955.
D-Fructose 1-phosphate <=> Glycerone phosphate + D-Glyceraldehyde (R02568, EC 4.1.2.13). Catalysed by fructose-bisphosphate aldolase, class II: CBP52_10940.
1,4-beta-D-Mannan => D-Mannose. 1,4-beta-D-Mannan + (n-1) H2O <=> n D-Mannose (R01332, EC 3.2.1.78). Catalysed by mannan endo-1,4-beta-mannosidase: CBP52_15520, CBP52_10310.
Fructan => D-Fructose. Fructan(n+1) + H2O <=> D-Fructose + Fructan(n) (R00879, EC 3.2.1.80). Catalysed by fructan beta-fructosidase: CBP52_01895.
alpha-D-Glucose <=> D-Fructose (R00878, EC 5.3.1.5). Catalysed by xylose isomerase: CBP52_15940.
D-Allose 6-phosphate <=> D-Allulose 6-phosphate (R09030, EC 5.3.1.6). Catalysed by ribose 5-phosphate isomerase B: CBP52_02345.
L-Fucose => L-Fucono-1,5-lactone. L-Fucose + NAD+ <=> L-Fucono-1,5-lactone + NADH + H+ (R08926, EC 1.1.1.122). Catalysed by D-threo-aldose 1-dehydrogenase: CBP52_13480.
L-Fucono-1,5-lactone => L-Fuconate. L-Fucono-1,5-lactone + H2O <=> L-Fuconate (R10689, EC 3.1.1.120). Catalysed by L-fucono-1,5-lactonase: CBP52_15000.
D-Mannitol 1-phosphate <=> Mannitol. D-Mannitol 1-phosphate + H2O <=> Mannitol + Orthophosphate (R02167, EC 3.1.3.22). Catalysed by mannitol-1-/sugar-/sorbitol-6-phosphatase: CBP52_14170, CBP52_12255.

Modules complete in this genome:
GDP-Man biosynthesis, Fru-6P => GDP-Man (M01000)
